Citric acid cycle in Blautia luti DSM 14534
Subsystem of AGORA2 Blautia luti DSM 14534, a genome-scale metabolic model of Blautia luti DSM 14534, version 2.01. It holds 14 reactions and 11 genes.

1. aconitase (half-reaction A, Citrate hydro-lyase) (ACONTa), EC 4.2.1.3
   Citrate <=> cis-Aconitate + H2O  (cytosol)
   Genes: unknown gene and Blautia_luti_DSM_14534.RAST.CDS.2422

2. aconitase (half-reaction B, Isocitrate hydro-lyase) (ACONTb), EC 4.2.1.3
   cis-Aconitate + H2O <=> Isocitrate  (cytosol)
   Genes: unknown gene and Blautia_luti_DSM_14534.RAST.CDS.2422

3. Oxaloacetate synthase, reversible (OAASr), EC 2.3.3.1, 2.3.3.3, 4.1.3.7
   Citrate + CoA + H+ <=> Acetyl-CoA + H2O + Oxaloacetate  (cytosol)
   Genes: Blautia_luti_DSM_14534.RAST.CDS.2038 or Blautia_luti_DSM_14534.RAST.CDS.2992

4. Malate Dehydrogenase (MDH), EC 1.1.1.299, 1.1.1.37
   L-malate + NAD+ <=> H+ + NADH + Oxaloacetate  (cytosol)
   Genes: Blautia_luti_DSM_14534.RAST.CDS.2811

5. phosphoenolpyruvate carboxykinase (PPCKr), EC 4.1.1.49
   ATP + Oxaloacetate <=> ADP + CO2 + Phosphoenolpyruvate  (cytosol)
   Genes: Blautia_luti_DSM_14534.RAST.CDS.2855

6. succinate dehyrdogenase (SUCD4), EC 1.3.99.1
   FADH2 + Ubiquinone-8 <=> FAD + Ubiquinol-8  (cytosol)
   Genes: (Blautia_luti_DSM_14534.RAST.CDS.1982 or Blautia_luti_DSM_14534.RAST.CDS.2555) and Blautia_luti_DSM_14534.RAST.CDS.2554

7. 3-Carboxy-1-hydroxypropyl-ThPP:lipoamide (3CARLPDH), EC 1.2.4.2
   3-Carboxy-1-hydroxypropyl-ThPP + lipoamide <=> S-Succinyldihydrolipoamide + Thiamine diphosphate  (cytosol)
   Genes: Blautia_luti_DSM_14534.RAST.CDS.3084

8. 2-oxoglutarate dehydrogenase (r0163c), EC 1.2.4.2
   2-Oxoglutarate + H+ + Thiamine diphosphate => 3-Carboxy-1-hydroxypropyl-ThPP + CO2  (cytosol)
   Genes: Blautia_luti_DSM_14534.RAST.CDS.3084

9. fumarate reductase (FRD2), EC 1.3.99.1
   Fumarate + Menaquinol 8 => Menaquinone 8 + Succinate  (cytosol)
   Genes: (Blautia_luti_DSM_14534.RAST.CDS.2555 or Blautia_luti_DSM_14534.RAST.CDS.1982) or ((Blautia_luti_DSM_14534.RAST.CDS.2555 or Blautia_luti_DSM_14534.RAST.CDS.1982) and Blautia_luti_DSM_14534.RAST.CDS.2554)

10. succinate dehydrogenase (SUCD1), EC 1.3.5.2
   FAD + Succinate <=> FADH2 + Fumarate  (cytosol)
   Genes: Blautia_luti_DSM_14534.RAST.CDS.2554 and (Blautia_luti_DSM_14534.RAST.CDS.1982 or Blautia_luti_DSM_14534.RAST.CDS.2555) and unknown gene

11. fumarate reductase (FRD3), EC 1.3.99.1
   2-Demethylmenaquinol 8 + Fumarate => 2-Demethylmenaquinone 8 + Succinate  (cytosol)
   Genes: (Blautia_luti_DSM_14534.RAST.CDS.1982 or Blautia_luti_DSM_14534.RAST.CDS.2555) or ((Blautia_luti_DSM_14534.RAST.CDS.2555 or Blautia_luti_DSM_14534.RAST.CDS.1982) and Blautia_luti_DSM_14534.RAST.CDS.2554)

12. succinate dehydrogenase (irreversible) (SUCDi), EC 1.3.5.2
   Ubiquinone-8 + Succinate => Fumarate + Ubiquinol-8  (cytosol)
   Genes: (Blautia_luti_DSM_14534.RAST.CDS.1982 or Blautia_luti_DSM_14534.RAST.CDS.2555) or ((Blautia_luti_DSM_14534.RAST.CDS.2555 or Blautia_luti_DSM_14534.RAST.CDS.1982) and Blautia_luti_DSM_14534.RAST.CDS.2554)

13. fumarate reductase (FRD7), EC 1.3.99.1
   Fumarate + Ubiquinol-8 => Ubiquinone-8 + Succinate  (cytosol)

14. Fumarase (FUM), EC 4.2.1.2
   Fumarate + H2O <=> L-malate  (cytosol)
   Genes: Blautia_luti_DSM_14534.RAST.CDS.2906 or Blautia_luti_DSM_14534.RAST.CDS.2905

Genes: Blautia_luti_DSM_14534.RAST.CDS.3084, Blautia_luti_DSM_14534.RAST.CDS.2422, Blautia_luti_DSM_14534.RAST.CDS.2555, Blautia_luti_DSM_14534.RAST.CDS.1982, Blautia_luti_DSM_14534.RAST.CDS.2554, Blautia_luti_DSM_14534.RAST.CDS.2906, Blautia_luti_DSM_14534.RAST.CDS.2905, Blautia_luti_DSM_14534.RAST.CDS.2811, Blautia_luti_DSM_14534.RAST.CDS.2038, Blautia_luti_DSM_14534.RAST.CDS.2992, Blautia_luti_DSM_14534.RAST.CDS.2855